Path2Models BMID000000140515: Ubiquinone and other terpenoid-quinone biosynthesis
Organism: Clostridium perfringens (strain ATCC 13124 / NCTC 8237 / Type A)
4 reactions and 3 genes.
The model assigns no subsystems; reactions are grouped by the KEGG pathway of their KEGG reaction, so a group may be only a fragment of its pathway. Arrows are two-way because the pipeline did not curate directions.

- 2-oxoglutarate + L-tyrosine zwitterion <=> 3-(4-hydroxyphenyl)pyruvate + L-glutamate in the intracellular. L-tyrosine:2-oxoglutarate aminotransferase (EC 2.6.1.1, 2.6.1.5, 2.6.1.57, 2.6.1.9), encoded by CPF_1924. KEGG R00734.
- H2O + NADP(+) + 2-Polyprenyl-6-hydroxyphenol <=> H(+) + dioxygen + 2-Polyprenylphenol + NADPH in the intracellular. 2-polyprenylphenol,NADPH:oxygen oxidoreductase (6-hydroxylating), encoded by CPF_2852. KEGG R08768.
- 3-(all-trans-octaprenyl)benzene-1,2-diol + H2O + NADP(+) <=> H(+) + 2-octaprenylphenol + dioxygen + NADPH in the intracellular. R04987 (EC 1.14.13.-), encoded by CPF_2852. KEGG R04987.
- chorismate(2-) <=> isochorismate(2-) in the intracellular. chorismate hydroxymutase (EC 5.4.4.2, 5.4.99.6), encoded by MetaCyc_GHAW_1290_MONOMER. KEGG R01717.

Genes: CPF_1924, CPF_2852, MetaCyc_GHAW_1290_MONOMER